blankName (saracardoso/Metabolic_Models): Vitamin A metabolism
Organism: Homo sapiens
6 reactions and 7 genes.

- PC-LD pool + retinol => 2-lysolecithin pool + retinyl-ester in the cytosol. Lecithin Retinol Acyltransferase, encoded by LRAT. PMID 14596594, 1503811, 15474300. Closed in the default model.
- 11-cis-retinol + PC-LD pool => 2-lysolecithin pool + retinyl-ester in the cytosol. Lecithin Retinol Acyltransferase (11-Cis) (EC 1.14.14.1), no gene assigned. PMID 1503811.
- 9-cis-retinol + PC-LD pool => 2-lysolecithin pool + Fatty Acid 9-Cis-Retinol in the cytosol. Lecithin Retinol Acyltransferase (9-Cis) (EC 5.4.99.7), no gene assigned. PMID 1503811. Closed in the default model.
- 9-cis-retinol + NADP+ => 9-cis-retinal + H+ + NADPH in the cytosol. Retinol Dehydrogenase (9-Cis, NADPH) (EC 1.1.1.105), encoded by RDH11 or RDH8 or RDH12 or RDH13 or SDR16C5 or RDH14. PMID 12226107, 12372410, 12435598, 1503811, 15258582, 15322982. Closed in the default model.
- 9-cis-retinal + H+ + NADPH + O2 => 4-OH-retinal + H2O + NADP+ in the cytosol. RE1906C (EC 2.5.1.18), no gene assigned. PMID 9647871. Closed in the default model.
- 11-cis-retinal + H+ + NADPH + O2 => 4-OH-9-cis-retinal + H2O + NADP+ in the cytosol. RE1905C (EC 2.5.1.18), no gene assigned. PMID 9647871.

Genes: LRAT, RDH11, RDH8, RDH12, RDH13, SDR16C5, RDH14